One subsystem of The Consensus Genome-Scale Metabolic Model of Yeast (hongzhonglu/digital_cell_course), a genome-scale metabolic model of Saccharomyces cerevisiae S288C: 10 reactions and 10 genes.

reaction | equation | compartment | EC | gene rule | PMID
2-dehydropantoate 2-reductase | 2-dehydropantoate + H+ + NADPH => (R)-pantoate + NADP(+) | cytoplasm | 1.1.1.169 | PAN5 [YHR063C] | -
pantothenate synthase | (R)-pantoate + ATP + beta-alanine => (R)-pantothenate + AMP + diphosphate + H+ | cytoplasm | 6.3.2.1 | PAN6 [YIL145C] | -
pantothenate kinase | (R)-pantothenate + ATP => (R)-4'-phosphopantothenic acid + ADP + H+ | cytoplasm | 2.7.1.33 | CAB1 [YDR531W] | -
phosphopantothenate-cysteine ligase | (R)-4'-phosphopantothenic acid + CTP + L-cysteine => CMP + diphosphate + H+ + N-[(R)-4-phosphonopantothenoyl]-L-cysteine | cytoplasm | 6.3.2.5 | CAB2 [YIL083C] | -
phosphopantothenoylcysteine decarboxylase | H+ + N-[(R)-4-phosphonopantothenoyl]-L-cysteine => carbon dioxide + pantetheine 4'-phosphate | cytoplasm | 4.1.1.36 | CAB3 [YKL088W] and SIS2 [YKR072C] and VHS3 [YOR054C] | -
pantetheine-phosphate adenylyltransferase | ATP + H+ + pantetheine 4'-phosphate => 3'-dephospho-CoA + diphosphate | cytoplasm | 2.7.7.3 | CAB4 [YGR277C] | 19266201
dephospho-CoA kinase | 3'-dephospho-CoA + ATP => ADP + coenzyme A + H+ | cytoplasm | - | CAB5 [YDR196C] | -
3-methyl-2-oxobutanoate hydroxymethyltransferase | 3-methyl-2-oxobutanoate + 5,10-methylenetetrahydrofolate + H2O => 2-dehydropantoate + THF | mitochondrion | 2.1.2.11 | ECM31 [YBR176W] | -
panthetheine-phosphate adenylyltransferase | ATP + H+ + pantetheine 4'-phosphate => 3'-dephospho-CoA + diphosphate | mitochondrion | - | - | -
dephospho-CoA kinase | 3'-dephospho-CoA + ATP => ADP + coenzyme A + H+ | mitochondrion | 2.7.1.24 | CAB5 [YDR196C] | -

Genes: PAN5, ECM31, CAB5, CAB4, CAB1, PAN6, CAB2, CAB3, SIS2, VHS3

Subsystem: Pantothenate and coa biosynthesis